GEM_ADVE_OB3b_pMMO_UT (junwony/OB3b_GEM): Reactions with no subsystem (part 2 of 2)
Organism: an organism or community that the file does not name
175 reactions and 195 genes.

reaction | equation | compartment | EC | gene rule | PMID
rxn05404_c0: 13-methyl-tetra-decanoyl-ACP:malonyl-[acyl-carrier-protein] C-acyltransferase (decarboxylating) | Malonyl-acyl-carrierprotein- + 13-methyl-tetra-decanoyl-ACP -> CO2 + ACP + 15-methyl-3-oxo-hexa-decanoyl-ACP | cytosol | 2.3.1.0 | ADVE02_v2_11830 and ADVE02_v2_11449 and ADVE02_v2_14383 and ADVE02_v2_12711 and ADVE02_v2_11400 and ADVE02_v2_30095 | -
rxn05405_c0: 15-methyl-3-oxo-hexa-decanoyl-ACP:NADP+ oxidoreductase | NADPH + H+ + 15-methyl-3-oxo-hexa-decanoyl-ACP <-> NADP + 15-methyl-3-hydroxy-hexa-decanoyl-ACP | cytosol | 1.1.1.0 | ADVE02_v2_20092 and ADVE02_v2_12828 and ADVE02_v2_11402 and ADVE02_v2_12476 | -
rxn05406_c0: 15-methyl-3-hydroxy-hexa-decanoyl-ACP hydro-lyase | 15-methyl-3-hydroxy-hexa-decanoyl-ACP -> H2O + 15-methyl-trans-hexa-dec-2-enoyl-ACP | cytosol | 4.2.1.0 | - | -
rxn05444_c0: 15-methyl-trans-hexa-dec-2-enoyl-ACP:NAD+ oxidoreductase (A-specific) | NADH + H+ + 15-methyl-trans-hexa-dec-2-enoyl-ACP -> NAD + 15-methyl-hexa-decanoyl-ACP | cytosol | 1.3.1.0 | ADVE02_v2_13177 and ADVE02_v2_11585 | -
rxn05410_c0: 4-methyl-3-oxo-pentanoyl-ACP:NADP+ oxidoreductase | NADPH + H+ + 4-methyl-3-oxo-pentanoyl-ACP <-> NADP + 4-methyl-3-hydroxy-pentanoyl-ACP | cytosol | 1.1.1.0 | ADVE02_v2_11402 and ADVE02_v2_20092 and ADVE02_v2_12828 and ADVE02_v2_12476 | -
rxn05411_c0: 4-methyl-3-hydroxy-pentanoyl-ACP hydro-lyase | 4-methyl-3-hydroxy-pentanoyl-ACP <-> H2O + 4-methyl-trans-pent-2-enoyl-ACP | cytosol | 4.2.1.0 | - | -
rxn05445_c0: 4-methyl-trans-pent-2-enoyl-ACP:NAD+ oxidoreductase (A-specific) | NADH + H+ + 4-methyl-trans-pent-2-enoyl-ACP -> NAD + 4-methyl-pentanoyl-ACP | cytosol | 1.3.1.0 | ADVE02_v2_13177 and ADVE02_v2_11585 | -
rxn05413_c0: 4-methyl-pentanoyl-ACP:malonyl-[acyl-carrier-protein] C-acyltransferase (decarboxylating) | Malonyl-acyl-carrierprotein- + 4-methyl-pentanoyl-ACP -> CO2 + ACP + 6-methyl-3-oxo-heptanoyl-ACP | cytosol | 2.3.1.0 | ADVE02_v2_11830 and ADVE02_v2_11449 and ADVE02_v2_14383 and ADVE02_v2_12711 and ADVE02_v2_11400 and ADVE02_v2_30095 | -
rxn05414_c0: 6-methyl-3-oxo-heptanoyl-ACP:NADP+ oxidoreductase | NADPH + H+ + 6-methyl-3-oxo-heptanoyl-ACP <-> NADP + 6-methyl-3-hydroxy-heptanoyl-ACP | cytosol | 1.1.1.0 | ADVE02_v2_20092 and ADVE02_v2_12828 and ADVE02_v2_11402 and ADVE02_v2_12476 | -
rxn05415_c0: 6-methyl-3-hydroxy-heptanoyl-ACP hydro-lyase | 6-methyl-3-hydroxy-heptanoyl-ACP <-> H2O + 6-methyl-trans-hept-2-enoyl-ACP | cytosol | 4.2.1.0 | - | -
rxn05446_c0: 6-methyl-trans-hept-2-enoyl-ACP:NAD+ oxidoreductase (A-specific) | NADH + H+ + 6-methyl-trans-hept-2-enoyl-ACP -> NAD + 6-methyl-heptanoyl-ACP | cytosol | 1.3.1.0 | ADVE02_v2_13177 and ADVE02_v2_11585 | -
rxn05417_c0: 6-methyl-heptanoyl-ACP:malonyl-[acyl-carrier-protein] C-acyltransferase (decarboxylating) | Malonyl-acyl-carrierprotein- + 6-methyl-heptanoyl-ACP -> CO2 + ACP + 8-methyl-3-oxo-nonanoyl-ACP | cytosol | 2.3.1.0 | ADVE02_v2_11830 and ADVE02_v2_11449 and ADVE02_v2_14383 and ADVE02_v2_12711 and ADVE02_v2_11400 and ADVE02_v2_30095 | -
rxn05418_c0: 8-methyl-3-oxo-nonanoyl-ACP:NADP+ oxidoreductase | NADPH + H+ + 8-methyl-3-oxo-nonanoyl-ACP <-> NADP + 8-methyl-3-hydroxy-nonanoyl-ACP | cytosol | 1.1.1.0 | ADVE02_v2_11402 and ADVE02_v2_20092 and ADVE02_v2_12828 and ADVE02_v2_12476 | -
rxn05419_c0: 8-methyl-3-hydroxy-nonanoyl-ACP hydro-lyase | 8-methyl-3-hydroxy-nonanoyl-ACP <-> H2O + 8-methyl-trans-non-2-enoyl-ACP | cytosol | 4.2.1.0 | - | -
rxn05447_c0: 8-methyl-trans-non-2-enoyl-ACP:NAD+ oxidoreductase (A-specific) | NADH + H+ + 8-methyl-trans-non-2-enoyl-ACP -> NAD + 8-methyl-nonanoyl-ACP | cytosol | 1.3.1.0 | ADVE02_v2_13177 and ADVE02_v2_11585 | -
rxn05421_c0: 8-methyl-nonanoyl-ACP:malonyl-[acyl-carrier-protein] C-acyltransferase (decarboxylating) | Malonyl-acyl-carrierprotein- + 8-methyl-nonanoyl-ACP -> CO2 + ACP + 10-methyl-3-oxo-undecanoyl-ACP | cytosol | 2.3.1.0 | ADVE02_v2_11830 and ADVE02_v2_11449 and ADVE02_v2_14383 and ADVE02_v2_12711 and ADVE02_v2_11400 and ADVE02_v2_30095 | -
rxn05422_c0: 10-methyl-3-oxo-undecanoyl-ACP:NADP+ oxidoreductase | NADPH + H+ + 10-methyl-3-oxo-undecanoyl-ACP <-> NADP + 10-methyl-3-hydroxy-undecanoyl-ACP | cytosol | 1.1.1.0 | ADVE02_v2_11402 and ADVE02_v2_20092 and ADVE02_v2_12828 and ADVE02_v2_12476 | -
rxn05423_c0: 10-methyl-3-hydroxy-undecanoyl-ACP hydro-lyase | 10-methyl-3-hydroxy-undecanoyl-ACP <-> H2O + 10-methyl-trans-undec-2-enoyl-ACP | cytosol | 4.2.1.0 | - | -
rxn05448_c0: 10-methyl-trans-undec-2-enoyl-ACP:NAD+ oxidoreductase (A-specific) | NADH + H+ + 10-methyl-trans-undec-2-enoyl-ACP -> NAD + 10-methyl-undecanoyl-ACP | cytosol | 1.3.1.0 | ADVE02_v2_13177 and ADVE02_v2_11585 | -
rxn05425_c0: 10-methyl-undecanoyl-ACP:malonyl-[acyl-carrier-protein] C-acyltransferase (decarboxylating) | Malonyl-acyl-carrierprotein- + 10-methyl-undecanoyl-ACP -> CO2 + ACP + 12-methyl-3-oxo-tridecanoyl-ACP | cytosol | 2.3.1.0 | ADVE02_v2_11830 and ADVE02_v2_11449 and ADVE02_v2_14383 and ADVE02_v2_12711 and ADVE02_v2_11400 and ADVE02_v2_30095 | -
rxn05426_c0: 12-methyl-3-oxo-tridecanoyl-ACP:NADP+ oxidoreductase | NADPH + H+ + 12-methyl-3-oxo-tridecanoyl-ACP <-> NADP + 12-methyl-3-hydroxy-tridecanoyl-ACP | cytosol | 1.1.1.0 | ADVE02_v2_11402 and ADVE02_v2_20092 and ADVE02_v2_12828 and ADVE02_v2_12476 | -
rxn05427_c0: 12-methyl-3-hydroxy-tridecanoyl-ACP hydro-lyase | 12-methyl-3-hydroxy-tridecanoyl-ACP <-> H2O + 12-methyl-trans-tridec-2-enoyl-ACP | cytosol | 4.2.1.0 | - | -
rxn05449_c0: 12-methyl-trans-tridec-2-enoyl-ACP:NAD+ oxidoreductase (A-specific) | NADH + H+ + 12-methyl-trans-tridec-2-enoyl-ACP -> NAD + 12-methyl-tridecanoyl-ACP | cytosol | 1.3.1.0 | ADVE02_v2_13177 and ADVE02_v2_11585 | -
rxn05429_c0: 12-methyl-tridecanoyl-ACP:malonyl-[acyl-carrier-protein] C-acyltransferase (decarboxylating) | Malonyl-acyl-carrierprotein- + 12-methyl-tridecanoyl-ACP -> CO2 + ACP + 14-methyl-3-oxo-pentadecanoyl-ACP | cytosol | 2.3.1.0 | ADVE02_v2_11830 and ADVE02_v2_11449 and ADVE02_v2_14383 and ADVE02_v2_12711 and ADVE02_v2_11400 and ADVE02_v2_30095 | -
rxn05430_c0: 14-methyl-3-oxo-pentadecanoyl-ACP:NADP+ oxidoreductase | NADPH + H+ + 14-methyl-3-oxo-pentadecanoyl-ACP <-> NADP + 14-methyl-3-hydroxy-pentadecanoyl-ACP | cytosol | 1.1.1.0 | ADVE02_v2_20092 and ADVE02_v2_12828 and ADVE02_v2_11402 and ADVE02_v2_12476 | -
rxn05431_c0: 14-methyl-3-hydroxy-pentadecanoyl-ACP hydro-lyase | 14-methyl-3-hydroxy-pentadecanoyl-ACP <-> H2O + 14-methyl-trans-pentadec-2-enoyl-ACP | cytosol | 4.2.1.0 | - | -
rxn05450_c0: 14-methyl-trans-pentadec-2-enoyl-ACP:NAD+ oxidoreductase (A-specific) | NADH + H+ + 14-methyl-trans-pentadec-2-enoyl-ACP -> NAD + 14-methyl-pentadecanoyl-ACP | cytosol | 1.3.1.0 | ADVE02_v2_13177 and ADVE02_v2_11585 | -
rxn05360_c0: 4-methyl-3-oxo-hexanoyl-ACP:NADP+ oxidoreductase | NADPH + H+ + 4-methyl-3-oxo-hexanoyl-ACP <-> NADP + 4-methyl-3-hydroxy-hexanoyl-ACP | cytosol | 1.1.1.0 | ADVE02_v2_20092 and ADVE02_v2_12828 and ADVE02_v2_11402 and ADVE02_v2_12476 | -
rxn05361_c0: 4-methyl-3-hydroxy-hexanoyl-ACP hydro-lyase | 4-methyl-3-hydroxy-hexanoyl-ACP -> 4-methyl-trans-hex-2-enoyl-ACP + H2O | cytosol | 4.2.1.0 | - | -
rxn05433_c0: 4-methyl-trans-hex-2-enoyl-ACP:NAD+ oxidoreductase (A-specific) | NADH + H+ + 4-methyl-trans-hex-2-enoyl-ACP -> NAD + 4-methyl-hexanoyl-ACP | cytosol | 1.3.1.0 | ADVE02_v2_13177 and ADVE02_v2_11585 | -
rxn05363_c0: 4-methyl-hexanoyl-ACP:malonyl-[acyl-carrier-protein] C-acyltransferase (decarboxylating) | Malonyl-acyl-carrierprotein- + 4-methyl-hexanoyl-ACP -> CO2 + ACP + 6-methyl-3-oxo-octanoyl-ACP | cytosol | 2.3.1.0 | ADVE02_v2_11830 and ADVE02_v2_11449 and ADVE02_v2_14383 and ADVE02_v2_12711 and ADVE02_v2_11400 and ADVE02_v2_30095 | -
rxn05364_c0: 6-methyl-3-oxo-octanoyl-ACP:NADP+ oxidoreductase | NADPH + H+ + 6-methyl-3-oxo-octanoyl-ACP <-> NADP + 6-methyl-3-hydroxy-octanoyl-ACP | cytosol | 1.1.1.0 | ADVE02_v2_20092 and ADVE02_v2_12828 and ADVE02_v2_11402 and ADVE02_v2_12476 | -
rxn05365_c0: 6-methyl-3-hydroxy-octanoyl-ACP hydro-lyase | 6-methyl-3-hydroxy-octanoyl-ACP -> H2O + 6-methyl-trans-oct-2-enoyl-ACP | cytosol | 4.2.1.0 | - | -
rxn05434_c0: 6-methyl-trans-oct-2-enoyl-ACP:NAD+ oxidoreductase (A-specific) | NADH + H+ + 6-methyl-trans-oct-2-enoyl-ACP -> NAD + 6-methyl-octanoyl-ACP | cytosol | 1.3.1.0 | ADVE02_v2_13177 and ADVE02_v2_11585 | -
rxn05367_c0: 6-methyl-octanoyl-ACP:malonyl-[acyl-carrier-protein] C-acyltransferase (decarboxylating) | Malonyl-acyl-carrierprotein- + 6-methyl-octanoyl-ACP -> CO2 + ACP + 8-methyl-3-oxo-decanoyl-ACP | cytosol | 2.3.1.0 | ADVE02_v2_11830 and ADVE02_v2_11449 and ADVE02_v2_14383 and ADVE02_v2_12711 and ADVE02_v2_11400 and ADVE02_v2_30095 | -
rxn05368_c0: 8-methyl-3-oxo-decanoyl-ACP:NADP+ oxidoreductase | NADPH + H+ + 8-methyl-3-oxo-decanoyl-ACP <-> NADP + 8-methyl-3-hydroxy-decanoyl-ACP | cytosol | 1.1.1.0 | ADVE02_v2_11402 and ADVE02_v2_20092 and ADVE02_v2_12828 and ADVE02_v2_12476 | -
rxn05369_c0: 8-methyl-3-hydroxy-decanoyl-ACP hydro-lyase | 8-methyl-3-hydroxy-decanoyl-ACP -> 8-methyl-trans-dec-2-enoyl-ACP + H2O | cytosol | 4.2.1.0 | - | -
rxn05435_c0: 8-methyl-trans-dec-2-enoyl-ACP:NAD+ oxidoreductase (A-specific) | NADH + H+ + 8-methyl-trans-dec-2-enoyl-ACP -> NAD + 8-methyl-decanoyl-ACP | cytosol | 1.3.1.0 | ADVE02_v2_13177 and ADVE02_v2_11585 | -
rxn05371_c0: 8-methyl-decanoyl-ACP:malonyl-[acyl-carrier-protein] C-acyltransferase (decarboxylating) | Malonyl-acyl-carrierprotein- + 8-methyl-decanoyl-ACP -> CO2 + ACP + 10-methyl-3-oxo-dodecanoyl-ACP | cytosol | 2.3.1.0 | ADVE02_v2_11830 and ADVE02_v2_11449 and ADVE02_v2_14383 and ADVE02_v2_12711 and ADVE02_v2_11400 and ADVE02_v2_30095 | -
rxn05372_c0: 10-methyl-3-oxo-dodecanoyl-ACP:NADP+ oxidoreductase | NADPH + H+ + 10-methyl-3-oxo-dodecanoyl-ACP <-> NADP + 10-methyl-3-hydroxy-dodecanoyl-ACP | cytosol | 1.1.1.0 | ADVE02_v2_20092 and ADVE02_v2_12828 and ADVE02_v2_11402 and ADVE02_v2_12476 | -
rxn05373_c0: 10-methyl-3-hydroxy-dodecanoyl-ACP hydro-lyase | 10-methyl-3-hydroxy-dodecanoyl-ACP -> 10-methyl-trans-dodec-2-enoyl-ACP + H2O | cytosol | 4.2.1.0 | - | -
rxn05436_c0: 10-methyl-trans-dodec-2-enoyl-ACP:NAD+ oxidoreductase (A-specific) | NADH + H+ + 10-methyl-trans-dodec-2-enoyl-ACP -> NAD + 10-methyl-dodecanoyl-ACP | cytosol | 1.3.1.0 | ADVE02_v2_13177 and ADVE02_v2_11585 | -
rxn05375_c0: 10-methyl-dodecanoyl-ACP:malonyl-[acyl-carrier-protein] C-acyltransferase (decarboxylating) | Malonyl-acyl-carrierprotein- + 10-methyl-dodecanoyl-ACP -> CO2 + ACP + 12-methyl-3-oxo-tetra-decanoyl-ACP | cytosol | 2.3.1.0 | ADVE02_v2_11830 and ADVE02_v2_11449 and ADVE02_v2_14383 and ADVE02_v2_12711 and ADVE02_v2_11400 and ADVE02_v2_30095 | -
rxn05376_c0: 12-methyl-3-oxo-tetra-decanoyl-ACP:NADP+ oxidoreductase | NADPH + H+ + 12-methyl-3-oxo-tetra-decanoyl-ACP <-> NADP + 12-methyl-3-hydroxy-tetra-decanoyl-ACP | cytosol | 1.1.1.0 | ADVE02_v2_20092 and ADVE02_v2_12828 and ADVE02_v2_11402 and ADVE02_v2_12476 | -
rxn05377_c0: 12-methyl-3-hydroxy-tetra-decanoyl-ACP hydro-lyase | 12-methyl-3-hydroxy-tetra-decanoyl-ACP -> H2O + 12-methyl-trans-tetra-dec-2-enoyl-ACP | cytosol | 4.2.1.0 | - | -
rxn05437_c0: 12-methyl-trans-tetra-dec-2-enoyl-ACP:NAD+ oxidoreductase (A-specific) | NADH + H+ + 12-methyl-trans-tetra-dec-2-enoyl-ACP -> NAD + 12-methyl-tetra-decanoyl-ACP | cytosol | 1.3.1.0 | ADVE02_v2_13177 and ADVE02_v2_11585 | -
rxn05379_c0: 12-methyl-tetra-decanoyl-ACP:malonyl-[acyl-carrier-protein] C-acyltransferase (decarboxylating) | Malonyl-acyl-carrierprotein- + 12-methyl-tetra-decanoyl-ACP -> CO2 + ACP + 14-methyl-3-oxo-hexa-decanoyl-ACP | cytosol | 2.3.1.0 | ADVE02_v2_11830 and ADVE02_v2_11449 and ADVE02_v2_14383 and ADVE02_v2_12711 and ADVE02_v2_11400 and ADVE02_v2_30095 | -
rxn05380_c0: 14-methyl-3-oxo-hexa-decanoyl-ACP:NADP+ oxidoreductase | NADPH + H+ + 14-methyl-3-oxo-hexa-decanoyl-ACP <-> NADP + 14-methyl-3-hydroxy-hexa-decanoyl-ACP | cytosol | 1.1.1.0 | ADVE02_v2_20092 and ADVE02_v2_12828 and ADVE02_v2_11402 and ADVE02_v2_12476 | -
rxn05381_c0: 14-methyl-3-hydroxy-hexa-decanoyl-ACP hydro-lyase | 14-methyl-3-hydroxy-hexa-decanoyl-ACP -> 14-methyl-trans-hexa-dec-2-enoyl-ACP + H2O | cytosol | 4.2.1.0 | - | -
rxn05438_c0: 14-methyl-trans-hexa-dec-2-enoyl-ACP:NAD+ oxidoreductase (A-specific) | NADH + H+ + 14-methyl-trans-hexa-dec-2-enoyl-ACP -> NAD + 14-methyl-hexa-decanoyl-ACP | cytosol | 1.3.1.0 | ADVE02_v2_13177 and ADVE02_v2_11585 | -
rxn13783_c0: DNA replication | -> DNA replication | cytosol | - | ADVE02_v2_13526 and ADVE02_v2_13540 and ADVE02_v2_13541 and ADVE02_v2_11547 and ADVE02_v2_10221 and ADVE02_v2_13862 and ADVE02_v2_10225 and ADVE02_v2_10378 and ADVE02_v2_11312 and ADVE02_v2_10436 and ADVE02_v2_10515 and ADVE02_v2_10179 and ADVE02_v2_11311 and ADVE02_v2_10061 and ADVE02_v2_14206 and ADVE02_v2_13863 and ADVE02_v2_13137 and ADVE02_v2_11009 and ADVE02_v2_14092 and ADVE02_v2_13789 and ADVE02_v2_11256 and ADVE02_v2_14373 and ADVE02_v2_10295 and ADVE02_v2_10652 and ADVE02_v2_13145 and ADVE02_v2_14170 | -
rxn10060_c0: NAD kinase (dTTP) | NAD + TTP <-> NADP + H+ + dTDP | cytosol | 2.7.1.23 | ADVE02_v2_13233 | -
rxn05248_c0: FACOAL150(anteiso) | ATP + CoA + fa4 -> PPi + AMP + fa4coa | cytosol | 6.2.1.3 | ADVE02_v2_30026 and ADVE02_v2_12534 and ADVE02_v2_30029 and ADVE02_v2_11405 and ADVE02_v2_12278 and ADVE02_v2_30024 and ADVE02_v2_10271 and ADVE02_v2_12525 and ADVE02_v2_30027 | -
rxn05229_c0: NCAIR synthetase and NCAIR mutase | ATP + H2CO3 + AIR -> ADP + Phosphate + H+ + 5'-Phosphoribosyl-4-carboxy-5-aminoimidazole | cytosol | - | ADVE02_v2_10727 and ADVE02_v2_10728 | -
rxn13784_c0: RNA transcription | -> RNA transcription | cytosol | - | ADVE02_v2_10672 and ADVE02_v2_10864 and ADVE02_v2_14169 and ADVE02_v2_12308 and ADVE02_v2_13332 and ADVE02_v2_11489 and ADVE02_v2_10739 and ADVE02_v2_12499 and ADVE02_v2_11488 and ADVE02_v2_12792 | -
rxn05735_c0: aldehyde dehydrogenase (aminoacetaldehyde, NAD) | H2O + NAD + Aminoacetaldehyde -> NADH + Glycine + 2 H+ | cytosol | - | ADVE02_v2_12734 and ADVE02_v2_12055 | -
rxn05251_c0: FACOAL170(anteiso) | ATP + CoA + fa12 -> PPi + AMP + fa12coa | cytosol | 6.2.1.3 | ADVE02_v2_30026 and ADVE02_v2_12534 and ADVE02_v2_30029 and ADVE02_v2_11405 and ADVE02_v2_12278 and ADVE02_v2_30024 and ADVE02_v2_10271 and ADVE02_v2_12525 and ADVE02_v2_30027 | -
rxn12224_c0: 2-octaprenyl-6-methoxyphenol hydroxylase | O2 + 2-Octaprenyl-6-methoxyphenol -> H2O + 2-Octaprenyl-6-methoxy-1,4-benzoquinone | cytosol | - | ADVE02_v2_10824 | -
rxn13782_c0: Protein biosynthesis | -> Protein biosynthesis | cytosol | - | ADVE02_v2_11098 and ADVE02_v2_12945 and ADVE02_v2_10910 and ADVE02_v2_10845 and ADVE02_v2_11563 and ADVE02_v2_13716 and ADVE02_v2_12948 and ADVE02_v2_11823 and ADVE02_v2_14176 and ADVE02_v2_12928 and ADVE02_v2_12990 and ADVE02_v2_12498 and ADVE02_v2_12465 and ADVE02_v2_12931 and ADVE02_v2_12925 and ADVE02_v2_12463 and ADVE02_v2_12929 and ADVE02_v2_12944 and ADVE02_v2_12800 and ADVE02_v2_11490 and ADVE02_v2_12752 and ADVE02_v2_12943 and ADVE02_v2_10427 and ADVE02_v2_12935 and ADVE02_v2_11769 and ADVE02_v2_12393 and ADVE02_v2_10723 and ADVE02_v2_14211 and ADVE02_v2_13333 and ADVE02_v2_12930 and ADVE02_v2_13836 and ADVE02_v2_10655 and ADVE02_v2_12933 and ADVE02_v2_12939 and ADVE02_v2_10233 and ADVE02_v2_10610 and ADVE02_v2_10186 and ADVE02_v2_12938 and ADVE02_v2_10959 and ADVE02_v2_10426 and ADVE02_v2_13859 and ADVE02_v2_12946 and ADVE02_v2_11513 and ADVE02_v2_11514 and ADVE02_v2_12940 and ADVE02_v2_11840 and ADVE02_v2_11672 and ADVE02_v2_13397 and ADVE02_v2_10829 and ADVE02_v2_14258 and ADVE02_v2_12941 and ADVE02_v2_12924 and ADVE02_v2_10198 and ADVE02_v2_10321 and ADVE02_v2_13717 and ADVE02_v2_12835 and ADVE02_v2_12936 and ADVE02_v2_12932 and ADVE02_v2_13325 and ADVE02_v2_12937 and ADVE02_v2_12500 and ADVE02_v2_11819 and ADVE02_v2_12947 and ADVE02_v2_12497 and ADVE02_v2_10424 and ADVE02_v2_10701 and ADVE02_v2_11491 and ADVE02_v2_12886 and ADVE02_v2_10909 and ADVE02_v2_12934 and ADVE02_v2_12942 and ADVE02_v2_10459 and ADVE02_v2_12914 and ADVE02_v2_12898 and ADVE02_v2_11222 | -
rxn02339_c0: 4-Hydroxy-L-glutamate:2-oxoglutarate aminotransferase | 2-Oxoglutarate + 4-Hydroxy-L-glutamate <-> L-Glutamate + 4-Hydroxy-2-oxoglutarate | cytosol | 2.6.1.23 | ADVE02_v2_12831 and ADVE02_v2_10599 and ADVE02_v2_10391 | -
rxn01210_c0: 10-Formyltetrahydrofolate:L-glutamate ligase (ADP-forming) | ATP + L-Glutamate + 10-Formyltetrahydrofolate -> ADP + Phosphate + H+ + 10-Formyl-THF-L-glutamate | cytosol | 6.3.2.12, 6.3.2.17 | ADVE02_v2_11888 | -
rxn02792_c0: gamma-glutamyltranspeptidase family protein | L-Glutamate + H+ + L-3-Cyanoalanine -> H2O + CO2 + gamma-Glutamyl-3-aminopropiononitrile | cytosol | 2.3.2.2 | ADVE02_v2_10155 | -
rxn02187_c0: 2-Acetolactate methylmutase | ALCTT <-> 2-Oxo-3-hydroxyisovalerate | cytosol | 5.4.99.3 | ADVE02_v2_13727 | -
rxn05460_c0: 3-Oxooctodecanoyl-ACP:malonyl-[acyl-carrier-protein] C-acyltransferase (decarboxylating) | hexadecanoyl-acp + Malonyl-acyl-carrierprotein- -> CO2 + ACP + 3-Oxooctodecanoyl-ACP | cytosol | 2.3.1.0 | ADVE02_v2_11830 and ADVE02_v2_11449 and ADVE02_v2_14383 and ADVE02_v2_12711 and ADVE02_v2_11400 and ADVE02_v2_30095 | -
rxn05461_c0: 3-Hydroxyoctodecanoyl-ACP:NADP+ oxidoreductase | NADPH + H+ + 3-Oxooctodecanoyl-ACP <-> NADP + 3-Hydroxyoctodecanoyl-ACP | cytosol | 1.1.1.0 | ADVE02_v2_11402 and ADVE02_v2_20092 and ADVE02_v2_12828 and ADVE02_v2_12476 | -
rxn05462_c0: (3R)-3-Hydroxyoctadecanoyl-[acyl-carrier-protein] hydro-lyase | 3-Hydroxyoctodecanoyl-ACP <-> H2O + trans-Octodec-2-enoyl-ACP | cytosol | 4.2.1.0 | - | -
rxn05464_c0: trans-Octodec-2-enoyl-ACP:NAD+ oxidoreductase (A-specific) | NADH + H+ + trans-Octodec-2-enoyl-ACP -> NAD + Octodecanoyl-ACP | cytosol | 1.3.1.0 | ADVE02_v2_13177 and ADVE02_v2_11585 | -
rxn04132_c0: rxn04132 | H2O + 5-Hydroxyisourate -> CO2 + H+ + (R)-Allantoin | cytosol | - | - | -
rxn05247_c0: FACOAL140(ISO) | ATP + CoA + fa1 -> PPi + AMP + fa1coa | cytosol | 6.2.1.3 | ADVE02_v2_30026 and ADVE02_v2_12534 and ADVE02_v2_30029 and ADVE02_v2_11405 and ADVE02_v2_12278 and ADVE02_v2_10271 and ADVE02_v2_30024 and ADVE02_v2_12525 and ADVE02_v2_30027 | -
rxn12206_c0: malonate carboxy-lyase (biotin-independent/biotin-dependent) | H+ + Malonate -> CO2 + Acetate | cytosol | 4.1.1.88, 4.1.1.89 | ADVE02_v2_12299 | -
rxn04989_c0: L-phenylalanine,tetrahydrobiopterin:oxygen oxidoreductase(4-hydroxylating) | O2 + L-Phenylalanine + Tetrahydrobiopterin -> L-Tyrosine + 4a-Hydroxytetrahydrobiopterin | cytosol | 1.14.16.1 | ADVE02_v2_13212 | -
rxn03236_c0: 4a-hydroxytetrahydrobiopterin hydro-lyase | 4a-Hydroxytetrahydrobiopterin <-> H2O + Dihydrobiopterin | cytosol | 4.2.1.96 | ADVE02_v2_12973 | -
rxn99999_c0: R11767 | 7,8-Dihydrobiopterin <-> Dihydrobiopterin | cytosol | - | - | -
rxn07438_c0: peptide-methionine:thioredoxin-disulfide S-oxidoreductase | H2O + trdox + Peptide-L-methionine <-> trdrd + Peptide-L-methionine (R)-S-oxide | cytosol | 1.8.4.12 | ADVE02_v2_12570 | -
rxn10202_c0: glycerol-3-phosphate: acyl-coa acyltransferase (16:0) | H+ + Glycerol-3-phosphate + Palmitoyl-CoA -> CoA + 1-hexadecanoyl-sn-glycerol 3-phosphate | cytosol | 2.3.1.15 | ADVE02_v2_14384 and ADVE02_v2_10432 | -
rxn10211_c0: palmitoyl-1-acylglycerol-3-phosphate O-acyltransferase | Palmitoyl-CoA + 1-hexadecanoyl-sn-glycerol 3-phosphate -> CoA + 1,2-dihexadecanoyl-sn-glycerol 3-phosphate | cytosol | 2.3.1.51 | ADVE02_v2_10240 and ADVE02_v2_13042 | -
rxn05252_c0: FACOAL170(ISO) | ATP + CoA + fa11 -> PPi + AMP + fa11coa | cytosol | 6.2.1.3 | ADVE02_v2_30026 and ADVE02_v2_12534 and ADVE02_v2_30029 and ADVE02_v2_11405 and ADVE02_v2_12278 and ADVE02_v2_10271 and ADVE02_v2_30024 and ADVE02_v2_12525 and ADVE02_v2_30027 | -
rxn05249_c0: FACOAL150(ISO) | ATP + CoA + fa3 -> PPi + AMP + fa3coa | cytosol | 6.2.1.3 | ADVE02_v2_30026 and ADVE02_v2_12534 and ADVE02_v2_30029 and ADVE02_v2_11405 and ADVE02_v2_12278 and ADVE02_v2_30024 and ADVE02_v2_10271 and ADVE02_v2_12525 and ADVE02_v2_30027 | -
rxn04133_c0: rxn04133 | H2O + 5-Hydroxyisourate -> CO2 + H+ + Allantoin | cytosol | - | - | -
rxn01819_c0: Nomega,Nomega'-dimethyl-L-arginine dimethylamidohydrolase | H2O + NG,NG-Dimethyl-L-arginine -> Citrulline + (CH3)2NH | cytosol | 3.5.3.18 | ADVE02_v2_11357 | -
rxn06526_c0: protein-dithiol:NADP+ oxidoreductase | NADP + Protein dithiol <-> NADPH + H+ + Protein disulfide | cytosol | 1.8.1.8 | ADVE02_v2_14140 | -
rxn00950_c0: Cystathionine L-homocysteine-lyase (deaminating) | H2O + Cystathionine -> NH3 + Pyruvate + Homocysteine | cytosol | 4.4.1.8 | ADVE02_v2_10613 | -
rxn02185_c0: 2-Acetolactate pyruvate-lyase (carboxylating) | TPP + ALCTT <-> Pyruvate + 2-Hydroxyethyl-ThPP | cytosol | 2.2.1.6 | ADVE02_v2_13723 and ADVE02_v2_13724 | -
rxn10008_c0: Lumped reaction for synthesis of pimelate | 2 H2O + Pyruvate + Oxaloacetate + H+ -> Pimelate + 3 O2 | cytosol | - | - | -
rxn03194_c0: (S)-2-Aceto-2-hydroxybutanoate pyruvate-lyase (carboxylating) | 2-Oxobutyrate + 2-Hydroxyethyl-ThPP <-> TPP + 2-Aceto-2-hydroxybutanoate | cytosol | 2.2.1.6 | ADVE02_v2_13724 and ADVE02_v2_13723 | -
rxn10336_c0: stearoyl-cardiolipin synthase | 2 Phosphatidylglycerol dioctadecanoyl -> Glycerol + Stearoylcardiolipin (B. subtilis) | cytosol | - | - | -
rxn12008_c0: rxn12008 | all-trans-Heptaprenyl diphosphate + Isopentenyldiphosphate -> H+ + Farnesylfarnesylgeraniol + PPi | cytosol | 2.5.1.- | - | -
rxn04675_c0: menaquinone biosynthesis protein-related | Isochorismate + 2-Oxoglutarate + H+ -> CO2 + SHCHC + Pyruvate | cytosol | 4.1.3.-, 4.1.1.71, 2.5.1.64 | - | -
NGAM_c0: ATP required for non-growth associated maintenance | ATP + H2O -> ADP + H+ + Phosphate | cytosol | - | - | -
rxn08458_c0: FADH2:NAD+ oxidoreductase | NADH + FAD + H+ -> NAD + FADH2 | cytosol | 1.5.1.37 | ADVE02_v2_10851 | -
rxn39397_c0: methylmalonate:CoA ligase (AMP-forming) | ATP + CoA + Methylmalonate <-> PPi + AMP + H+ + L-methylmalonyl-CoA | cytosol | - | ADVE02_v2_11355 | -
phb_polymerase_c0: PHB_polymerase | (R)-3-Hydroxybutanoyl-CoA -> CoA + PHB | cytosol | - | ADVE02_v2_14145 or ADVE02_v2_12833 | -
phb_depolymerase_c0: PHB_depolymerase | PHB + H2O -> (R)-3-Hydroxybutanoate | cytosol | - | ADVE02_v2_11620 or ADVE02_v2_13857 or ADVE02_v2_13998 | - Closed in the default model.
pMMO_c0: particulate methane monooxygenase | Methane + O2 + Ubiquinol-8 -> Methanol + Ubiquinone-8 + H2O | cytosol | - | (ADVE02_v2_10402 or ADVE02_12978) and (ADVE02_v2_10400 or ADVE02_12979) and (ADVE02_v2_10399 or ADVE02_12980) | -
rxn00847_c0: rxn00847 | Pyrroloquinoline-quinone + Methanol -> Formaldehyde + PQQH2 | cytosol | 1.1.99.8 | ADVE02_v2_12117 and ADVE02_v2_11799 and ADVE02_v2_12109 | - Closed in the default model.
rxn11945_c0: PQQ recharge using O2 | O2 + 2 PQQH2 -> 2 H2O + 2 Pyrroloquinoline-quinone | cytosol | 1.3.3.- | - | -